Pathway: Aminoacyl-tRNA biosynthesis - Alteromonas sp. BL110
KEGG pathway alta00970
Organism: Alteromonas sp. BL110 (Prokaryotes > Bacteria > other Gammaproteobacteria > Alteromonas)
Derived from the reference map by orthology, which does not show that the pathway is active here.
Only part of this genome's gene assignments is listed here.
Class: Genetic Information Processing > Translation

## Reactions
  L-Glutamine => Glutaminyl-tRNA. ATP + L-Glutamine + tRNA(Gln) <=> AMP + Diphosphate + Glutaminyl-tRNA (R03652, EC 6.1.1.18). Catalysed by glutaminyl-tRNA synthetase: glnS (D1814_17745).
  Glycine => Glycyl-tRNA(Gly). ATP + Glycine + tRNA(Gly) <=> AMP + Diphosphate + Glycyl-tRNA(Gly) (R03654, EC 6.1.1.14). Catalysed by glycyl-tRNA synthetase alpha chain: glyQ (D1814_07535).
  L-Isoleucine => L-Isoleucyl-tRNA(Ile). ATP + L-Isoleucine + tRNA(Ile) <=> AMP + Diphosphate + L-Isoleucyl-tRNA(Ile) (R03656, EC 6.1.1.5). Catalysed by isoleucyl-tRNA synthetase: D1814_14155.
  L-Leucine => L-Leucyl-tRNA. ATP + L-Leucine + tRNA(Leu) <=> AMP + Diphosphate + L-Leucyl-tRNA (R03657, EC 6.1.1.4). Catalysed by leucyl-tRNA synthetase: leuS (D1814_18295).
  L-Lysine => L-Lysyl-tRNA. ATP + L-Lysine + tRNA(Lys) <=> AMP + Diphosphate + L-Lysyl-tRNA (R03658, EC 6.1.1.6). Catalysed by lysyl-tRNA synthetase, class II: lysS (D1814_02210).
  L-Tryptophan => L-Tryptophanyl-tRNA(Trp). ATP + L-Tryptophan + tRNA(Trp) <=> AMP + Diphosphate + L-Tryptophanyl-tRNA(Trp) (R03664, EC 6.1.1.2). Catalysed by tryptophanyl-tRNA synthetase: trpS (D1814_05640).
